Escherichia_28 (cgj-tang/MAMBO_MCMC_run): Tyrosine metabolism
Organism: an organism or community that the file does not name
10 reactions and 8 genes.
The model file names no subsystems; reactions are grouped by the subsystem or pathway that their identifiers have in BiGG, VMH, KEGG or MetaCyc, so a group may be only a fragment of its pathway.

- H2O + O2 + Tyramine => NH3 + H2O2 + 4-Hydroxyphenylacetaldehyde in the cytosol_0. Tyramine:oxygen oxidoreductase(deaminating)(flavin-containing) (EC 1.4.3.21, 1.4.3.4, 1.4.3.6), encoded by kb|g.3201.peg.3012.
- NADH + O2 + H+ + 3-Hydroxyphenylacetate => H2O + NAD + Homoprotocatechuate in the cytosol_0. 3-Hydroxyphenylacetate,NADH:oxygen oxidoreductase (3-hydroxylating) (EC 1.14.13.3, 1.14.14.9), encoded by kb|g.3201.peg.1454.
- O2 + Homoprotocatechuate => H+ + 5-Carboxymethyl-2-hydroxymuconic semialdehyde in the cytosol_0. 3,4-Dihydroxyphenylacetate:oxygen 2,3-oxidoreductase (decyclizing) (EC 1.13.11.15), encoded by kb|g.3201.peg.1622.
- H2O + NAD + 5-Carboxymethyl-2-hydroxymuconic semialdehyde => NADH + 2 H+ + 5-Carboxymethyl-2-hydroxymuconate in the cytosol_0. 5-carboxymethyl-2-hydroxymuconic-semialdehyde:NAD+ oxidoreductase (EC 1.1.1.312, 1.2.1.45, 1.2.1.60), encoded by kb|g.3201.peg.1467.
- 5-Carboxymethyl-2-hydroxymuconate <=> 5-Carboxy-2-oxohept-3-enedioate in the cytosol_0. 5-Carboxymethyl-2-hydroxymuconate (EC 5.3.3.10), encoded by kb|g.3201.peg.1488.
- H+ + 5-Carboxy-2-oxohept-3-enedioate => CO2 + 2-Hydroxyhepta-2,4-dienedioate in the cytosol_0. 5-Oxopent-3-ene-1,2,5-tricarboxylate carboxy-lyase (EC 4.1.1.68), encoded by kb|g.3201.peg.1370.
- 2-Hydroxyhepta-2,4-dienedioate => 2-Oxohept-3-enedioate in the cytosol_0. rxn02885 (EC 5.3.2.M1, 5.3.3.-), encoded by kb|g.3201.peg.1370.
- 2,4-Dihydroxyhept-2-enedioate => H2O + 2-Oxohept-3-enedioate in the cytosol_0. rxn02883 (EC 4.2.1.-), encoded by kb|g.3201.peg.1926.
- 2,4-Dihydroxyhept-2-enedioate => Pyruvate + 4-Oxobutanoate in the cytosol_0. rxn01203 (EC 4.1.2.-), encoded by kb|g.3201.peg.1813.
- NADH + O2 + H+ + 4-Hydroxyphenylacetate => H2O + NAD + Homoprotocatechuate in the cytosol_0. 4-hydroxyphenylacetate,NADH:oxygen oxidoreductase (3-hydroxylating) (EC 1.14.13.3, 1.14.14.9), encoded by kb|g.3201.peg.1454.

Genes: kb|g.3201.peg.3012, kb|g.3201.peg.1467, kb|g.3201.peg.1622, kb|g.3201.peg.1454, kb|g.3201.peg.1926, kb|g.3201.peg.1813, kb|g.3201.peg.1370, kb|g.3201.peg.1488